One subsystem of AGORA2 Staphylococcus aureus M0235, a genome-scale metabolic model of Staphylococcus aureus M0235, version 2.01: 7 reactions and 9 genes.

reaction | equation | compartment | EC | gene rule | PMID
Formate Dehydrogenase | Formate + NAD+ -> CO2 + NADH | cytosol | 1.2.1.2 | UGI_RS04710 or UGI_RS07525 or UGI_RS04570 | -
Glycoaldehyde:CO2 ligase | CO2 + glycolaldehyde -> H+ + 3-hydroxypyruvate | cytosol | 4.1.1.40 | - | -
glu-L[c]:ferredoxin oxidoreductase (transaminating) | Oxidized ferredoxin + 2 L-glutamate <-> 2-Oxoglutarate + Reduced ferredoxin + L-glutamine | cytosol | 1.4.7.1 | UGI_RS05450 | -
Glyoxylate Oxidase | glyoxylate + H2O + NAD+ -> 2 H+ + NADH + oxalate(2-) | cytosol | - | UGI_RS16970 or UGI_RS16085 | -
Glycolate dehydrogenase (NAD) | glyoxylate + H+ + NADH -> glycolate + NAD+ | cytosol | 1.1.1.26 | (UGI_RS11050 or UGI_RS04685) and (UGI_RS04685 or UGI_RS11050) | -
Glycolate Dehydrogenase (NADP) | glyoxylate + H+ + NADPH -> glycolate + NADP+ | cytosol | 1.1.1.79 | (UGI_RS11050 or UGI_RS04685) and (UGI_RS11050 or UGI_RS04685) | -
Phosphoglycolate Phosphatase | 2-phosphonatoglycolate(3-) + H2O -> glycolate + phosphate | cytosol | 3.1.3.18 | UGI_RS04765 | -

Genes: UGI_RS04710, UGI_RS07525, UGI_RS04570, UGI_RS05450, UGI_RS16970, UGI_RS16085, UGI_RS11050, UGI_RS04685, UGI_RS04765

Subsystem: Glyoxylate and dicarboxylate metabolism